# Cardiolipin Biosynthesis CL(i-13:0/a-13:0/i-14:0/i-21:0)[rac] (PW573237)

Organism: Bos taurus
Category: Metabolic
Propagated by homology from PW363442

## Summary
Cardiolipin (CL) is an important component of the inner mitochondrial membrane where it constitutes about 20% of the total lipid composition. It is essential for the optimal function of numerous enzymes that are involved in mitochondrial energy metabolism (Wikipedia). Cardiolipin biosynthesis occurs mainly in the mitochondria, but there also exists an alternative synthesis route for CDP-diacylglycerol that takes place in the endoplasmic reticulum. This second route may supplement this pathway. All membrane-localized enzymes are coloured dark green in the image. First, dihydroxyacetone phosphate (or glycerone phosphate) from glycolysis is used by the cytosolic enzyme glycerol-3-phosphate dehydrogenase [NAD(+)] to synthesize sn-glycerol 3-phosphate. Second, the mitochondrial outer membrane enzyme glycerol-3-phosphate acyltransferase esterifies an acyl-group to the sn-1 position of sn-glycerol 3-phosphate to form 1-acyl-sn-glycerol 3-phosphate (lysophosphatidic acid or LPA). Third, the enzyme 1-acyl-sn-glycerol-3-phosphate acyltransferase converts LPA into phosphatidic acid (PA or 1,2-diacyl-sn-glycerol 3-phosphate) by esterifying an acyl-group to the sn-2 position of the glycerol backbone. PA is then transferred to the inner mitochondrial membrane to continue cardiolipin synthesis. Fourth, magnesium-dependent phosphatidate cytidylyltransferase catalyzes the conversion of PA into CDP-diacylglycerol. Fifth, CDP-diacylglycerol--glycerol-3-phosphate 3-phosphatidyltransferase synthesizes phosphatidylglycerophosphate (PGP). Sixth, phosphatidylglycerophosphatase and protein-tyrosine phosphatase dephosphorylates PGP to form phosphatidylglycerol (PG). Last, cardiolipin synthase catalyzes the synthesis of cardiolipin by transferring a phosphatidyl group from a second CDP-diacylglycerol to PG. It requires a divalent metal cation cofactor.

## Reactions among these elements
1. Dihydroxyacetone phosphate + NADH => Glycerol 3-phosphate + NAD; enzyme: Glycerol-3-phosphate dehydrogenase [NAD(+)], cytoplasmic (GPD1)
2. Isotridecanoyl-CoA + Glycerol 3-phosphate => Coenzyme A + LysoPA(i-13:0/0:0); enzyme: Glycerol-3-phosphate acyltransferase
3. LysoPA(i-13:0/0:0) + Anteisotridecanoyl-CoA => PA(i-13:0/a-13:0) + Coenzyme A; enzyme: 1-Acyl-sn-glycerol-3-phosphate acyltransferase epsilon
4. Cytidine triphosphate + PA(i-13:0/a-13:0) => Pyrophosphate + CDP-DG(i-13:0/a-13:0); enzyme: Phosphatidate cytidylyltransferase 2
5. CDP-DG(i-13:0/a-13:0) + Glycerol 3-phosphate => PGP(i-13:0/a-13:0) + Cytidine monophosphate; enzyme: CDP-diacylglycerol--glycerol-3-phosphate 3-phosphatidyltransferase, mitochondrial

## Proteins
Glycerol-3-phosphate dehydrogenase [NAD(+)], cytoplasmic (GPD1, Q5EA88); Glycerol-3-phosphate dehydrogenase [NAD(+)], cytoplasmic (GPD1, Q2HJE6); Phosphatidate cytidylyltransferase 2 (CDS2, A0JNC1); CDP-diacylglycerol--glycerol-3-phosphate 3-phosphatidyltransferase, mitochondrial (PGS1, Q2KJ28); Glycerol-3-phosphate acyltransferase; 1-Acyl-sn-glycerol-3-phosphate acyltransferase epsilon; Phosphatidylglycerophosphatase and protein-tyrosine phosphatase 1; Cardiolipin synthase

## Genes in the diagram
GPAM, AGPAT4, PTPMT1, CRLS1

## Metabolites
Anteisotridecanoyl-CoA; CDP-DG(i-13:0/a-13:0); CDP-DG(i-14:0/i-21:0); Coenzyme A; Cytidine monophosphate; Cytidine triphosphate; Dihydroxyacetone phosphate; Glycerol 3-phosphate; Hydrogen Ion; Isotridecanoyl-CoA; LysoPA(i-13:0/0:0); NAD; NADH; PA(i-13:0/a-13:0); PG(16:0/16:0); PGP(i-13:0/a-13:0); Phosphate; Pyrophosphate; Water